One subsystem of bin_196 (David-Lee86/min-com-choc), a genome-scale metabolic model of an organism or community that the file does not name: 3 reactions and 6 genes.

1. RXN-7716
   a [2-oxoglutarate dehydrogenase E2 protein] N6-dihydrolipoyl-L-lysine + NAD+ → a [2-oxoglutarate dehydrogenase E2 protein] N6-lipoyl-L-lysine + NADH + H+  (cytosol)

2. 2-ketoglutarate dehydrogenase
   2-oxoglutarate + a [2-oxoglutarate dehydrogenase E2 protein] N6-lipoyl-L-lysine + H+ → a [2-oxoglutarate dehydrogenase E2 protein] N6-S-succinyldihydrolipoyl-L-lysine + CO2  (cytosol)
   Genes: (bin_196_contig29_9624_10676_+) or (bin_196_contig29_8872_9492_+) or (bin_196_contig29_8643_8888_+) or (bin_196_contig29_7866_8483_+)

3. dihydrolipoamide S-succinyltransferase
   coenzyme A + a [2-oxoglutarate dehydrogenase E2 protein] N6-S-succinyldihydrolipoyl-L-lysine → succinyl-CoA + a [2-oxoglutarate dehydrogenase E2 protein] N6-dihydrolipoyl-L-lysine  (cytosol)
   Genes: (bin_196_contig29_11231_11908_+) or (bin_196_contig29_10692_11054_+)

Subsystem: 2-oxoglutarate decarboxylation to succinyl-CoA